Nicotinate and nicotinamide metabolism - Acidovorax carolinensis NA3
KEGG pathway acin00760
Organism: Acidovorax carolinensis NA3 (Prokaryotes > Bacteria > Betaproteobacteria > Acidovorax)
Derived from the reference map by orthology, which does not show that the pathway is active here.
Class: Metabolism > Metabolism of cofactors and vitamins

NAD biosynthesis, aspartate => quinolinate => NAD (module M00115, partly present)
(1) L-Aspartate => Iminoaspartate. Reaction R00481 or R07410 or R07407. No gene is listed for this step.
(2) Iminoaspartate => Quinolinate. Quinolinate + 2 H2O + Orthophosphate <=> Iminoaspartate + Glycerone phosphate (R04292, EC 2.5.1.72). Catalysed by quinolinate synthase: CBP34_04130.
(3) Quinolinate => Nicotinate D-ribonucleotide. Nicotinate D-ribonucleotide + Diphosphate + CO2 <=> Quinolinate + 5-Phospho-alpha-D-ribose 1-diphosphate (R03348, EC 2.4.2.19). Catalysed by nicotinate-nucleotide pyrophosphorylase (carboxylating): CBP34_04125, CBP34_05330.
(4) Nicotinate D-ribonucleotide <=> Deamino-NAD+. ATP + Nicotinate D-ribonucleotide <=> Diphosphate + Deamino-NAD+ (R03005, EC 2.7.7.1). Catalysed by bifunctional NMN adenylyltransferase/nudix hydrolase: CBP34_16270.
(5) Deamino-NAD+ => NAD+. ATP + Deamino-NAD+ + L-Glutamine + H2O <=> AMP + Diphosphate + NAD+ + L-Glutamate (R00257, EC 6.3.5.1). Catalysed by NAD+ synthase (glutamine-hydrolysing): CBP34_12490.

Further reactions
Succinate semialdehyde => Succinate. Succinate semialdehyde + NAD+ + H2O <=> Succinate + NADH + H+ (R00713, EC 1.2.1.16). Catalysed by succinate-semialdehyde dehydrogenase / glutarate-semialdehyde dehydrogenase: gabD (CBP34_10290).
Succinate semialdehyde => Succinate. Succinate semialdehyde + NADP+ + H2O <=> Succinate + NADPH + H+ (R00714, EC 1.2.1.16, 1.2.1.79). Catalysed by succinate-semialdehyde dehydrogenase / glutarate-semialdehyde dehydrogenase: gabD.
Nicotinate D-ribonucleotide <=> Nicotinate. Nicotinate D-ribonucleotide + Diphosphate + ADP + Orthophosphate <=> Nicotinate + 5-Phospho-alpha-D-ribose 1-diphosphate + ATP + H2O + H+ (R01724, EC 6.3.4.21). Catalysed by nicotinate phosphoribosyltransferase: CBP34_08085.
Nicotinate D-ribonucleotide => Nicotinate D-ribonucleoside. Nicotinate D-ribonucleotide + H2O <=> Nicotinate D-ribonucleoside + Orthophosphate (R03346, EC 3.1.3.5). Catalysed by 5'-nucleotidase: CBP34_03340; 5'/3'-nucleotidase: CBP34_13390; 5'-nucleotidase / UDP-sugar diphosphatase: CBP34_18940.
Nicotinamide D-ribonucleotide <=> NAD+. ATP + Nicotinamide D-ribonucleotide <=> Diphosphate + NAD+ (R00137, EC 2.7.7.1). Catalysed by bifunctional NMN adenylyltransferase/nudix hydrolase: CBP34_16270.
NAD+ => NADP+. ATP + NAD+ <=> ADP + NADP+ (R00104, EC 2.7.1.23). Catalysed by NAD+ kinase: CBP34_15495.
NAD+ => Nicotinamide. NAD+ + Histone N6-acetyl-L-lysine + H2O <=> Nicotinamide + Histone-L-lysine + O-Acetyl-ADP-ribose + H+ (R10633, EC 2.3.1.286). Catalysed by NAD-dependent protein deacetylase/lipoamidase: CBP34_10110.
NAD+ => Nicotinamide. NAD+ + Protein N6-acetyl-L-lysine + H2O <=> Nicotinamide + Protein lysine + O-Acetyl-ADP-ribose + H+ (R10634, EC 2.3.1.286). Catalysed by NAD-dependent protein deacetylase/lipoamidase: CBP34_10110.
NAD+ <=> NADP+. NADPH + NAD+ + H+ <=> NADP+ + NADH + H+ (R13176, EC 7.1.1.1). Catalysed by proton-translocating NAD(P)+ transhydrogenase subunit alpha: CBP34_18360; proton-translocating NAD(P)+ transhydrogenase subunit beta: CBP34_18355.
Nicotinamide D-ribonucleotide => Nicotinate D-ribonucleotide. Nicotinamide D-ribonucleotide + H2O <=> Nicotinate D-ribonucleotide + Ammonia (R02322, EC 3.5.1.42). Catalysed by nicotinamide-nucleotide amidase: CBP34_18010.
Nicotinamide D-ribonucleotide => Nicotinamide-beta-riboside. Nicotinamide D-ribonucleotide + H2O <=> Nicotinamide-beta-riboside + Orthophosphate (R02323, EC 3.1.3.5). Catalysed by 5'-nucleotidase: CBP34_03340; 5'/3'-nucleotidase: CBP34_13390; 5'-nucleotidase / UDP-sugar diphosphatase: CBP34_18940.
